One subsystem of Path2Models BMID000000141616, a genome-scale metabolic model of Flavobacterium psychrophilum (strain JIP02/86 / ATCC 49511): 2 reactions and 3 genes.
The model assigns no subsystems; reactions are grouped by the KEGG pathway of their KEGG reaction, so a group may be only a fragment of its pathway. Arrows are two-way because the pipeline did not curate directions.

reaction | equation | compartment | EC | gene rule | PMID
D-alanine:D-alanine ligase (ADP-forming) | H(+) + D-alanyl-D-alanine + ADP + phosphate ⇌ 2 D-alanine zwitterion + ATP | intracellular | 6.3.2.4 | FP0653 or MetaCyc_GJEP_1153_MONOMER | -
alanine racemase | D-alanine zwitterion ⇌ L-alanine zwitterion | intracellular | 5.1.1.1 | FP1064 | -

Subsystem: D-Alanine metabolism